One subsystem of GCA_029023785.1 (dienerlab/2026_strain_course), a genome-scale metabolic model of an organism or community that the file does not name: 9 reactions and 6 genes.

1. pyruvate:NAD+ 2-oxidoreductase (CoA-acetylating), EC 1.8.1.4
   Pyruvate + NAD + CoA → CO2 + NADH + Acetyl-CoA  (cytosol)
   Genes: CP118955_1_1435 and CP118955_1_1436

2. glycine synthase, EC 1.8.1.4
   NAD + Glycine + Tetrahydrofolate → CO2 + NADH + NH3 + 5-10-Methylenetetrahydrofolate  (cytosol)
   Genes: CP118955_1_1433

3. Dihydrolipoamide:NAD+ oxidoreductase, EC 1.8.1.4
   NAD + Dihydrolipoamide ⇌ H+ + NADH + Lipoamide  (cytosol)
   Genes: CP118955_1_1433 or CP118955_1_2352 or CP118955_1_447

4. 2-oxoadipate dehydrogenase complex, EC 1.8.1.4
   H+ + NAD + CoA + 2-Oxoadipate → CO2 + NADH + Glutaryl-CoA  (cytosol)
   Genes: CP118955_1_1433 or CP118955_1_1434 or CP118955_1_2352 or CP118955_1_447

5. Glutaryl-CoA:dihydrolipoamide S-succinyltransferase, EC 2.3.1.61
   Dihydrolipoamide + Glutaryl-CoA ⇌ H+ + CoA + S-Glutaryldihydrolipoamide  (cytosol)
   Genes: CP118955_1_1434

6. dihydrolipoylprotein:NAD+ oxidoreductase, EC 1.8.1.4
   NAD + Dihydrolipolprotein ⇌ H+ + NADH + Lipoylprotein  (cytosol)
   Genes: CP118955_1_1433 or CP118955_1_2352 or CP118955_1_447

7. 2-Oxoglutarate dehydrogenase complex, EC 1.8.1.4
   NAD + CoA + 2-Oxoglutarate → CO2 + NADH + Succinyl-CoA  (cytosol)
   Genes: CP118955_1_1433 or CP118955_1_1434 or CP118955_1_2352 or CP118955_1_447

8. succinyl-CoA:enzyme N6-(dihydrolipoyl)lysine S-succinyltransferase, EC 2.3.1.61
   Succinyl-CoA + Dihydrolipoamide ⇌ CoA + S-Succinyldihydrolipoamide  (cytosol)
   Genes: CP118955_1_1434

9. enzyme N6-(dihydrolipoyl)lysine:NAD+ oxidoreductase, EC 1.8.1.4
   NAD + Dihydrolipoamide-E ⇌ H+ + NADH + Enzyme N6-(lipoyl)lysine  (cytosol)
   Genes: CP118955_1_1433 or CP118955_1_2352 or CP118955_1_447

Genes: CP118955_1_1435, CP118955_1_1436, CP118955_1_1433, CP118955_1_2352, CP118955_1_447, CP118955_1_1434

Subsystem: 2-oxoglutarate decarboxylation to succinyl-CoA